Organism: Escherichia coli K-12 MG1655
Source: ECMDB

Reactions of these enzymes among the pathway's metabolites:
1. Dihydroxyacetone phosphate + Hydrogen Ion + NADPH => NADP + Glycerol 3-phosphate; enzyme: Glycerol-3-phosphate dehydrogenase [NAD(P)+] (gpsA)
2. DG(19:1(9Z)/18:1(9Z)/0:0) + Hydrogen Ion + Cytidine triphosphate => Pyrophosphate + CDP-DG(19:1(9Z)/18:1(9Z)); enzyme: Phosphatidate cytidylyltransferase (cdsA)
3. CDP-DG(19:1(9Z)/18:1(9Z)) + Glycerol 3-phosphate => Hydrogen Ion + Cytidine monophosphate + PGP(18:1(9Z)/18:1(9Z)); enzyme: CDP-diacylglycerol--glycerol-3-phosphate 3-phosphatidyltransferase (pgsA)
4. PGP(18:1(9Z)/16:0) + Water => PG(18:1(9Z)/16:0) + Phosphate; enzyme: Phosphatidylglycerophosphatase A (pgpA), Phosphatidylglycerophosphatase B (pgpB)
5. PS(14:0/14:0) + Hydrogen Ion => PE(14:0/14:0) + Carbon dioxide; enzyme: Phosphatidylserine decarboxylase proenzyme (psd)
6. PG(18:1(9Z)/16:0) + PE(14:0/14:0) => Ethanolamine + CL(18:1(9Z)/16:0/14:0/14:0); enzyme: Cardiolipin synthase C (clsC)

Proteins:
1-acyl-sn-glycerol-3-phosphate acyltransferase (plsC, b3018, P26647); Acyl carrier protein (acpP, b1094, P0A6A8); CDP-diacylglycerol--glycerol-3-phosphate 3-phosphatidyltransferase (pgsA, b1912, P0ABF8); CDP-diacylglycerol--serine O-phosphatidyltransferase (pssA, b2585, P23830); Cardiolipin synthase C (clsC, b1046, P75919); Glycerol-3-phosphate acyltransferase (plsB, b4041, P0A7A7); Glycerol-3-phosphate dehydrogenase [NAD(P)+] (gpsA, b3608, P0A6S7); Phosphatidate cytidylyltransferase (cdsA, b0175, P0ABG1); Phosphatidylglycerophosphatase A (pgpA, b0418, P18200); Phosphatidylglycerophosphatase B (pgpB, b1278, P0A924); Phosphatidylserine decarboxylase proenzyme (psd, b4160, P0A8K1)

Metabolites:
CDP-DG(19:1(9Z)/18:1(9Z)); CL(18:1(9Z)/16:0/14:0/14:0); Carbon dioxide; Coenzyme A; Cytidine monophosphate; Cytidine triphosphate; DG(19:1(9Z)/18:1(9Z)/0:0); Dihydroxyacetone phosphate; Ethanolamine; Glycerol 3-phosphate; Hydrogen ion; L-Serine; LPA(18:1(9Z)/0:0); NADP; NADPH; Octadecenoyl-CoA (N-C18:1CoA); PE(14:0/14:0); PG(18:1(9Z)/16:0); PGP(18:1(9Z)/16:0); PGP(18:1(9Z)/18:1(9Z)); PS(14:0/14:0); PS(19:iso/18:1(9Z)); Phosphate; Pyrophosphate; Stearoyl-CoA; Water

Pathway: phospholipid biosynthesis (CL(18:1(9Z)/16:0/14:0/14:0)) (PW001580)